blankName (saracardoso/Metabolic_Models): Androgen metabolism
Organism: Homo sapiens
29 reactions and 23 genes.

1. MAR01945, EC 1.14.99.9
   H+ + NADPH + O2 + pregnenolone => 17alpha-hydroxypregnenolone + H2O + NADP+  (endoplasmic reticulum)
   Genes: CYP17A1 Closed in the default model.

2. MAR01960, EC 1.14.99.-
   17alpha-hydroxypregnenolone + NADPH + O2 => acetate + dehydroepiandrosterone + H2O + NADP+  (endoplasmic reticulum)
   Genes: CYP17A1 or BCO2
   Evidence: PMID 7578007, 10049998, 7578007, 10049998 Closed in the default model.

3. MAR01968, EC 1.1.1.145
   dehydroepiandrosterone + NAD+ => 5-androstene-3,17-dione + H+ + NADH  (endoplasmic reticulum)
   Genes: HSD3B1 or HSD3B2
   KEGG R09957

4. MAR01971, EC 5.3.3.1
   5-androstene-3,17-dione + H+ + NAD+ => 4-androstene-3,17-dione + NADH  (endoplasmic reticulum)
   Genes: HSD3B1 or HSD3B2
   Evidence: PMID 2243100, 9536209

5. MAR01974, EC 1.1.1.62, 1.1.1.64
   4-androstene-3,17-dione + H+ + NADPH => NADP+ + testosterone  (endoplasmic reticulum)
   Genes: HSD17B6 or HSD17B2 or HSD17B1 or HSD17B3 or HSD17B7 or HSD17B12 or AKR1C3 or HSD17B11 or HSD17B8
   Evidence: PMID 10049998
   KEGG R01838 Closed in the default model.

6. MAR01977, EC 1.3.1.22
   H+ + NADPH + testosterone => 5-alpha-dihydrotestosterone + NADP+  (endoplasmic reticulum)
   Genes: SRD5A3 or SRD5A1 or SRD5A2
   Evidence: PMID 2339109, 1944596, 9208814, 17986282, 9536209
   KEGG R02497; MetaNetX MNXR107543 Closed in the default model.

7. MAR02015, EC 1.3.1.22
   4-androstene-3,17-dione + H+ + NADPH => 5alpha-androstane-3,17-dione + NADP+  (endoplasmic reticulum)
   Genes: SRD5A3 or SRD5A1 or SRD5A2
   KEGG R10242; MetaNetX MNXR107195 Closed in the default model.

8. MAR02017, EC 1.1.1.209, 1.1.1.213, 1.1.1.50
   5alpha-androstane-3,17-dione + H+ + NADH => androsterone + NAD+  (endoplasmic reticulum)
   Genes: AKR1C2 or AKR1C1 or AKR1C3 or AKR1C4
   KEGG R02476; MetaNetX MNXR107533 Closed in the default model.

9. MAR02019, EC 1.1.1.209, 1.1.1.213, 1.1.1.50
   5alpha-androstane-3,17-dione + H+ + NADPH => androsterone + NADP+  (endoplasmic reticulum)
   Genes: AKR1C2 or AKR1C1 or AKR1C3 or AKR1C4
   KEGG R02477; MetaNetX MNXR107534 Closed in the default model.

10. MAR02020, EC 3.1.6.2
   androsterone sulfate + H2O <=> androsterone + H+ + sulfate  (cytosol)
   Genes: STS
   Evidence: PMID 2969800

11. MAR02025, EC 3.1.6.2
   5-alpha-dihydrotestosterone + H+ + sulfate => 5alpha-dihydrotestosterone-sulfate + H2O  (cytosol)
   Genes: STS
   Evidence: PMID 11886493 Closed in the default model.

12. MAR01944, EC 1.14.99.9
   H+ + NADPH + O2 + pregnenolone => 17alpha-hydroxypregnenolone + H2O + NADP+  (cytosol)
   Genes: CYP17A1
   Evidence: PMID 10406467
   MetaNetX MNXR124741

13. MAR01958, EC 4.1.2.30
   17alpha-hydroxypregnenolone + 2 H+ + 2 NADPH + O2 => acetaldehyde + dehydroepiandrosterone + 2 H2O + 2 NADP+  (cytosol)
   Genes: CYP17A1
   Evidence: PMID 10406467, 9536209
   KEGG R08516; MetaNetX MNXR124742 Closed in the default model.

14. MAR01967, EC 1.1.1.145
   dehydroepiandrosterone + NAD+ => 5-androstene-3,17-dione + H+ + NADH  (cytosol)
   Genes: HSD3B1 or HSD3B2
   KEGG R09957

15. MAR01970, EC 5.3.3.1
   5-androstene-3,17-dione + H+ + NAD+ => 4-androstene-3,17-dione + NADH  (cytosol)
   Genes: HSD3B1 or HSD3B2
   Evidence: PMID 2243100, 9536209

16. MAR01973, EC 1.1.1.62, 1.1.1.64
   4-androstene-3,17-dione + H+ + NADPH => NADP+ + testosterone  (cytosol)
   Genes: HSD17B6 or HSD17B2 or HSD17B1 or HSD17B3 or HSD17B7 or HSD17B12 or AKR1C3 or HSD17B11 or HSD17B8
   Evidence: PMID 2197970, 8547185, 8075637, 9536209, 10049998
   KEGG R01838; MetaNetX MNXR100717, MNXR107199 Closed in the default model.

17. MAR01976, EC 1.3.1.22
   H+ + NADPH + testosterone => 5-alpha-dihydrotestosterone + NADP+  (cytosol)
   Genes: SRD5A3 or SRD5A1 or SRD5A2
   Evidence: PMID 2339109, 1944596, 9208814, 17986282, 9536209
   KEGG R02497; MetaNetX MNXR107543 Closed in the default model.

18. MAR01978, EC 1.1.1.50
   5-alpha-dihydrotestosterone + H+ + NADPH <=> 5alpha-androstane-3alpha,17beta-diol + NADP+  (cytosol)
   Genes: AKR1C4
   Evidence: PMID 11134149, 10487690
   KEGG R04344; MetaNetX MNXR103791

19. MAR02014, EC 1.3.1.3, 1.3.99.6
   4-androstene-3,17-dione + H+ + NADPH <=> 5alpha-androstane-3,17-dione + NADP+  (cytosol)
   Genes: AKR1D1
   KEGG R10242; MetaNetX MNXR107196

20. MAR02016, EC 1.1.1.209, 1.1.1.213, 1.1.1.50
   5alpha-androstane-3,17-dione + H+ + NADH => androsterone + NAD+  (cytosol)
   Genes: AKR1C2 or AKR1C1 or AKR1C3 or AKR1C4
   KEGG R02476; MetaNetX MNXR107533 Closed in the default model.

21. MAR02018, EC 1.1.1.209, 1.1.1.213, 1.1.1.50
   5alpha-androstane-3,17-dione + H+ + NADPH => androsterone + NADP+  (cytosol)
   Genes: AKR1C2 or AKR1C1 or AKR1C3 or AKR1C4
   KEGG R02477; MetaNetX MNXR107534 Closed in the default model.

22. MAR01969, EC 2.8.2.4
   dehydroepiandrosterone + PAPS => dehydroepiandrosterone sulfate + H+ + PAP  (cytosol)
   Genes: SULT1E1
   Evidence: PMID 7589785, 10049998
   KEGG R03405 Closed in the default model.

23. MAR01959, EC 1.14.99.-
   17alpha-hydroxypregnenolone + NADPH + O2 => acetate + dehydroepiandrosterone + H2O + NADP+  (cytosol)
   Genes: CYP17A1 or BCO2
   Evidence: PMID 7578007, 10049998, 7578007, 10049998
   MetaNetX MNXR102255 Closed in the default model.

24. MAR01962, EC 2.8.2.2
   17alpha-hydroxypregnenolone + PAPS => 17alpha-hydroxypregnenolone sulfate + H+ + PAP  (cytosol)
   Genes: SULT2B1
   Evidence: PMID 1606923, 10049998

25. MAR01963, EC 3.1.6.2
   17alpha-hydroxypregnenolone sulfate + H2O => 17alpha-hydroxypregnenolone + H+ + sulfate  (cytosol)
   Genes: STS
   Evidence: PMID 1606923, 10049998 Closed in the default model.

26. MAR01982, EC 1.1.1.145
   17alpha-hydroxypregnenolone + NAD+ => H+ + NADH + pregn-5-ene-3,20-dione-17-ol  (cytosol)
   Genes: HSD3B1 or HSD3B2
   Evidence: PMID 2243100, 2770297, 1944309, 12832414
   KEGG R03327; MetaNetX MNXR123730 Closed in the default model.

27. MAR01983, EC 5.3.3.1
   pregn-5-ene-3,20-dione-17-ol => 17alpha-hydroxyprogesterone  (cytosol)
   Genes: HSD3B1 or HSD3B2
   Evidence: PMID 2243100
   MetaNetX MNXR124765 Closed in the default model.

28. MAR01952, EC 2.8.2.2
   PAPS + pregnenolone => H+ + PAP + pregnenolone sulfate  (cytosol)
   Genes: SULT2B1
   KEGG R08978

29. MAR01953, EC 3.1.6.2
   H2O + pregnenolone sulfate => H+ + pregnenolone + sulfate  (cytosol)
   Genes: STS
   Evidence: PMID 10049998, 1606923
   KEGG R08942; MetaNetX MNXR104608 Closed in the default model.

Genes: CYP17A1, SULT2B1, STS, BCO2, HSD3B1, HSD3B2, SULT1E1, HSD17B6, HSD17B2, HSD17B1, HSD17B3, HSD17B7, HSD17B12, AKR1C3, HSD17B11, HSD17B8, SRD5A3, SRD5A1, SRD5A2, AKR1C4, AKR1D1, AKR1C2, AKR1C1